beta-Lactam resistance - Riemerella anatipestifer RA-CH-2
KEGG pathway rae01501
Organism: Riemerella anatipestifer RA-CH-2 (Prokaryotes > Bacteria > Bacteroidota > Riemerella)
The steps and any description are KEGG's general ones. This genome's genes are matched to them by orthology.
Class: Human Diseases > Drug resistance: antimicrobial

Interactions and regulation (reference wiring, genes placed by orthology)
- Key: -> activation, -| inhibition, => induced expression, =| repressed expression, --- binding, -+- dissociation, ..> indirect effect, -/- lost interaction, ... state change.
- G148_0096 [nagZ] -| G148_1116 [blaI]/G148_1145 [blaI] (indirect effect)
- G148_1116 [blaI]/G148_1145 [blaI] =| G148_1774 [penP]
- G148_1473 [oxa]/G148_1768 [blaOXA-209] -| beta-Lactam antibiotics
- beta-Lactam antibiotics -| G148_0419 [mrcA]; G148_0250 [mrdA]; G148_0568 [ftsI]; the complex of G148_0502 [acrB]/G148_0599 [acrB] + G148_0503 [acrA]/G148_0598 [acrA] + G148_0597 [tolC]/G148_0501 [oprM]
- beta-Lactam antibiotics -> G148_1146 [blaR1]
- G148_1146 [blaR1] -| G148_1116 [blaI]/G148_1145 [blaI]
- G148_1774 [penP] -| beta-Lactam antibiotics

Genes
- G148_0096: hypothetical protein [K01207; EC 3.2.1.52]
- G148_1146: hypothetical protein [K02172]
- G148_1116: hypothetical protein [K02171]
- G148_1145: hypothetical protein [K02171]
- G148_1774: hypothetical protein [K17836; EC 3.5.2.6]
- G148_0503: hypothetical protein [K03585]
- G148_0598: hypothetical protein [K03585]
- G148_0502: Cation/multidrug efflux pump [K18138]
- G148_0599: Cation/multidrug efflux pump [K18138]
- G148_0501: hypothetical protein [K18139]
- G148_0597: hypothetical protein [K12340]
- G148_0419: Membrane carboxypeptidase (penicillin-binding protein) [K05366; EC 2.4.99.28, 3.4.16.4]
- G148_0250: hypothetical protein [K05515; EC 3.4.16.4]
- G148_0568: hypothetical protein [K03587; EC 3.4.16.4]
- G148_1473: Beta-lactamase class [K17838; EC 3.5.2.6]
- [EC:3.5.2.6]
- G148_1768: Beta-lactamase class [K22351; EC 3.5.2.6]
- OXA-209: [EC:3.5.2.6]

Modules complete in this genome
- beta-Lactam resistance, Bla system (M00627)
